Pyruvate metabolism in Pseudomonas putida KT2440
Subsystem of Pseudomonas putida KT2440 SEED model (ModelSEED/ProjectNotebooks), a genome-scale metabolic model of Pseudomonas putida KT2440. It holds 6 reactions and 6 genes.
The model file names no subsystems; reactions are grouped by the subsystem or pathway that their identifiers have in BiGG, VMH, KEGG or MetaCyc, so a group may be only a fragment of its pathway.

1. (R)-Lactate:NAD+ oxidoreductase, EC 1.1.1.28
   NAD + D-Lactate <-> NADH + Pyruvate + H+  (cytosol)
   Genes: peg.1636

2. ATP:pyruvate,water phosphotransferase, EC 2.7.9.2
   H2O + ATP + Pyruvate -> Phosphate + AMP + Phosphoenolpyruvate + H+  (cytosol)
   Genes: peg.2062

3. Orthophosphate:oxaloacetate carboxyl-lyase (phosphorylating), EC 4.1.1.31
   H2O + CO2 + Phosphoenolpyruvate -> Phosphate + Oxaloacetate + 2 H+  (cytosol)
   Genes: peg.1492

4. Oxaloacetate carboxy-lyase, EC 4.1.1.3
   Oxaloacetate + H+ -> CO2 + Pyruvate  (cytosol)
   Genes: peg.5277

5. L-Malate glyoxylate-lyase (CoA-acetylating), EC 2.3.3.9
   H2O + Acetyl-CoA + Glyoxalate -> CoA + H+ + L-Malate  (cytosol)
   Genes: peg.353

6. (S)-Malate:NADP+ oxidoreductase(oxaloacetate-decarboxylating), EC 1.1.1.38
   NAD + L-Malate -> NADH + CO2 + Pyruvate  (cytosol)
   Genes: peg.5016